A KEGG organism pathway
Organism: Helicobacter pylori XZ274 (Prokaryotes > Bacteria > Campylobacterota > Helicobacter)
Genes are placed on KEGG's reference pathway by orthology. The organism may not use every step.

[Reactions]
L-Tyrosine <=> 3-(4-Hydroxyphenyl)pyruvate. L-Tyrosine + 2-Oxoglutarate <=> 3-(4-Hydroxyphenyl)pyruvate + L-Glutamate (R00734, EC 2.6.1.1). Catalysed by aspartate aminotransferase: MWE_0835.
Prephenate => 3-(4-Hydroxyphenyl)pyruvate. Prephenate + NAD+ <=> 3-(4-Hydroxyphenyl)pyruvate + CO2 + NADH + H+ (R01728, EC 1.3.1.12). Catalysed by prephenate dehydrogenase: MWE_0031.

Name of this pathway: Novobiocin biosynthesis - Helicobacter pylori XZ274
KEGG pathway hey00401
Class: Metabolism > Biosynthesis of other secondary metabolites
